A KEGG organism pathway
Organism: Pseudomonas sp. Os17 (Prokaryotes > Bacteria > other Gammaproteobacteria > Pseudomonas) (part 10 of 11)
Genes are placed on KEGG's reference pathway by orthology. The organism may not use every step.

Further reactions
  Ethanol <=> Acetaldehyde. Ethanol + NAD+ <=> Acetaldehyde + NADH + H+ (R00754, EC 1.1.1.1). Catalysed by S-(hydroxymethyl)glutathione dehydrogenase / alcohol dehydrogenase: POS17_1205; alcohol dehydrogenase, propanol-preferring: POS17_3712; alcohol dehydrogenase: POS17_1420; alcohol / (R,R)-butanediol / aldehyde dehydrogenase: adh.
  Mannitol <=> D-Fructose. Mannitol + NAD+ <=> D-Fructose + NADH + H+ (R00868, EC 1.1.1.67). Catalysed by mannitol 2-dehydrogenase: POS17_3079.
  D-Ribose <=> D-Ribose 5-phosphate. ATP + D-Ribose <=> ADP + D-Ribose 5-phosphate (R01051, EC 2.7.1.15). Catalysed by ribokinase: POS17_2060.
  ADP-ribose <=> D-Ribose 5-phosphate. ADP-ribose + H2O <=> AMP + D-Ribose 5-phosphate (R01054, EC 3.6.1.13, 3.6.1.-). Catalysed by ADP-ribose diphosphatase: nudF (POS17_0534), POS17_2459; ADP compounds hydrolase: nudE (POS17_0304).
  Butanal <=> Butanoyl-CoA. Butanal + CoA + NAD+ <=> Butanoyl-CoA + NADH + H+ (R01172, EC 1.2.1.10). Catalysed by acetaldehyde dehydrogenase: xylQ.
  O-Acetyl-L-homoserine <=> L-Homocysteine. O-Acetyl-L-homoserine + Hydrogen sulfide <=> L-Homocysteine + Acetate (R01287, EC 2.5.1.49). Catalysed by O-acetylhomoserine (thiol)-lyase: POS17_0491.
  2-Oxosuccinamate <=> Oxaloacetate. 2-Oxosuccinamate + H2O <=> Oxaloacetate + Ammonia (R00348, EC 3.5.1.3). Catalysed by omega-amidase: POS17_4927.
  Acyl-[acyl-carrier protein] <=> trans-2,3-Dehydroacyl-[acyl-carrier protein]. Acyl-[acyl-carrier protein] + NADP+ <=> trans-2,3-Dehydroacyl-[acyl-carrier protein] + NADPH + H+ (R01404, EC 1.3.1.10). Catalysed by enoyl-[acyl-carrier protein] reductase I: fabI.
  5-Methylcytosine <=> Thymine. 5-Methylcytosine + H2O <=> Thymine + Ammonia (R01411, EC 3.5.4.1). Catalysed by cytosine/creatinine deaminase: POS17_4129.
  Cob(I)alamin <=> Cobamide coenzyme. ATP + Cob(I)alamin <=> Triphosphate + Cobamide coenzyme (R01492, EC 2.5.1.17). Catalysed by cob(I)alamin adenosyltransferase: POS17_4753; cob(I)alamin adenosyltransferase: cobO.
  2-Amino-2-deoxy-D-gluconate <=> 2-Dehydro-3-deoxy-D-gluconate. 2-Amino-2-deoxy-D-gluconate <=> 2-Dehydro-3-deoxy-D-gluconate + Ammonia (R01544, EC 4.3.1.9). Catalysed by glucosaminate ammonia-lyase: POS17_0950.
  Deoxycytidine <=> dCMP. dCMP + H2O <=> Deoxycytidine + Orthophosphate (R01664, EC 3.1.3.5). Catalysed by 5'-nucleotidase: POS17_1001, POS17_4344; 5'/3'-nucleotidase: surE.
  Pyridoxal <=> Pyridoxamine. Pyridoxamine + H2O + Oxygen <=> Pyridoxal + Ammonia + Hydrogen peroxide (R01710, EC 1.4.3.5). Catalysed by pyridoxamine 5'-phosphate oxidase: pdxH.
  Pyridoxal <=> Pyridoxine. Pyridoxine + Oxygen <=> Pyridoxal + Hydrogen peroxide (R01711, EC 1.4.3.5). Catalysed by pyridoxamine 5'-phosphate oxidase: pdxH.
  (R)-S-Lactoylglutathione <=> (R)-Lactate. (R)-S-Lactoylglutathione + H2O <=> Glutathione + (R)-Lactate (R01736, EC 3.1.2.6). Catalysed by hydroxyacylglutathione hydrolase: gloB (POS17_2772), POS17_5071.
  2-Keto-D-gluconic acid <=> D-Gluconic acid. D-Gluconic acid + NADP+ <=> 2-Keto-D-gluconic acid + NADPH + H+ (R01739, EC 1.1.1.215). Catalysed by glyoxylate/hydroxypyruvate/2-ketogluconate reductase: POS17_1008.
  2-Keto-D-gluconic acid <=> D-Gluconic acid. D-Gluconic acid + FAD <=> 2-Keto-D-gluconic acid + FADH2 (R01741, EC 1.1.99.3). Catalysed by gluconate 2-dehydrogenase alpha chain: POS17_0058; gluconate 2-dehydrogenase gamma chain: POS17_0057.
  O-Acetyl-L-homoserine <=> L-Homoserine. Acetyl-CoA + L-Homoserine <=> CoA + O-Acetyl-L-homoserine (R01776, EC 2.3.1.31). Catalysed by homoserine O-acetyltransferase/O-succinyltransferase: metX-2, metX.
  Quinate <=> 3-Dehydroquinate. Quinate + NAD+ <=> 3-Dehydroquinate + NADH + H+ (R01872, EC 1.1.1.24). Catalysed by quinate/shikimate dehydrogenase (NAD+): POS17_5342.
  Quinate <=> 3-Dehydroquinate. Quinate + PQQ <=> PQQH2 + 3-Dehydroquinate (R01873, EC 1.1.5.8). Catalysed by quinate dehydrogenase (quinone): POS17_5600.
  O-Acetyl-L-homoserine <=> L-Homocysteine. O-Acetyl-L-homoserine + Thiosulfate + Thioredoxin + H+ <=> L-Homocysteine + Sulfite + Thioredoxin disulfide + Acetate (R02026). Catalysed by cystathionine gamma-synthase: mdeA; O-acetylhomoserine (thiol)-lyase: POS17_0491.
  Imidazole-4-acetaldehyde <=> Imidazole-4-acetate. Imidazole-4-acetaldehyde + NAD+ + H2O <=> Imidazole-4-acetate + NADH + H+ (R04065, EC 1.2.1.3). Catalysed by aldehyde dehydrogenase (NAD+): xylC, POS17_3802.
  N-Methylhistamine <=> Methylimidazole acetaldehyde. N-Methylhistamine + H2O + Oxygen <=> Methylimidazole acetaldehyde + Ammonia + Hydrogen peroxide (R04674, EC 1.4.3.4). Catalysed by monoamine oxidase: POS17_1405.
  (S)-Lactaldehyde <=> (S)-Lactate. (S)-Lactaldehyde + NAD+ + H2O <=> (S)-Lactate + NADH + H+ (R01446, EC 1.2.1.22). Catalysed by lactaldehyde dehydrogenase / glycolaldehyde dehydrogenase: POS17_3717.
  Nicotinamide-beta-riboside <=> Nicotinamide D-ribonucleotide. Nicotinamide D-ribonucleotide + H2O <=> Nicotinamide-beta-riboside + Orthophosphate (R02323, EC 3.1.3.5). Catalysed by 5'-nucleotidase: POS17_1001, POS17_4344; 5'/3'-nucleotidase: surE.
  Nicotinamide D-ribonucleotide <=> NAD+. NAD+ + H2O <=> AMP + Nicotinamide D-ribonucleotide (R00103, EC 3.6.1.22, 3.6.1.9). Catalysed by NAD+ diphosphatase: nudC; nucleoside triphosphate diphosphatase: mazG.
  Nicotinamide D-ribonucleotide <=> NAD+. ATP + Nicotinamide D-ribonucleotide <=> Diphosphate + NAD+ (R00137, EC 2.7.7.18). Catalysed by nicotinate-nucleotide adenylyltransferase: POS17_2461, nadD.
  Nicotinamide D-ribonucleotide <=> Nicotinate D-ribonucleotide. Nicotinamide D-ribonucleotide + H2O <=> Nicotinate D-ribonucleotide + Ammonia (R02322, EC 3.5.1.42). Catalysed by nicotinamide-nucleotide amidase: POS17_1253.
  Deoxyuridine <=> dUMP. dUMP + H2O <=> Deoxyuridine + Orthophosphate (R02102, EC 3.1.3.5). Catalysed by 5'-nucleotidase: POS17_1001, POS17_4344; 5'/3'-nucleotidase: surE.
  (R)-S-Lactoylglutathione <=> Methylglyoxal. (R)-S-Lactoylglutathione <=> Glutathione + Methylglyoxal (R02530, EC 4.4.1.5). Catalysed by lactoylglutathione lyase: POS17_3374, POS17_3694.
  2-Keto-D-gluconic acid <=> 6-Phospho-2-dehydro-D-gluconate. ATP + 2-Keto-D-gluconic acid <=> ADP + 6-Phospho-2-dehydro-D-gluconate (R02658, EC 2.7.1.13). Catalysed by dehydrogluconokinase: POS17_3328.
  6-Phospho-2-dehydro-D-gluconate <=> 6-Phospho-D-gluconate. 6-Phospho-D-gluconate + NAD+ <=> 6-Phospho-2-dehydro-D-gluconate + NADH + H+ (R02032, EC 1.1.1.43). Catalysed by phosphogluconate 2-dehydrogenase: ghrB1 (POS17_3330).
  6-Phospho-2-dehydro-D-gluconate <=> 6-Phospho-D-gluconate. 6-Phospho-D-gluconate + NADP+ <=> 6-Phospho-2-dehydro-D-gluconate + NADPH + H+ (R02034, EC 1.1.1.43). Catalysed by phosphogluconate 2-dehydrogenase: ghrB1.
  beta-D-Fructose 6-phosphate <=> alpha-D-Glucose 6-phosphate. alpha-D-Glucose 6-phosphate <=> beta-D-Fructose 6-phosphate (R02740, EC 5.3.1.9). Catalysed by glucose-6-phosphate isomerase: pgi.
  2-Deoxy-D-ribose 5-phosphate <=> Deoxyribose. 2-Deoxy-D-ribose 5-phosphate + ADP <=> Deoxyribose + ATP (R02750, EC 2.7.1.15). Catalysed by ribokinase: POS17_2060.
  3-Oxoacyl-[acyl-carrier protein] <=> (3R)-3-Hydroxyacyl-[acyl-carrier protein]. (3R)-3-Hydroxyacyl-[acyl-carrier protein] + NADP+ <=> 3-Oxoacyl-[acyl-carrier protein] + NADPH + H+ (R02767, EC 1.1.1.100). Catalysed by 3-oxoacyl-[acyl-carrier protein] reductase: fabG, POS17_1384, POS17_1385, POS17_2853, POS17_2907, mitF.
  (3R)-3-Hydroxyacyl-[acyl-carrier protein] <=> trans-2,3-Dehydroacyl-[acyl-carrier protein]. (3R)-3-Hydroxyacyl-[acyl-carrier protein] <=> trans-2,3-Dehydroacyl-[acyl-carrier protein] + H2O (R10208, EC 4.2.1.59). Catalysed by 3-hydroxyacyl-[acyl-carrier protein] dehydratase / trans-2-decenoyl-[acyl-carrier protein] isomerase: POS17_1756; 3-hydroxyacyl-[acyl-carrier-protein] dehydratase: fabZ.
  UDP-N-acetylmuramoyl-L-alanine <=> UDP-N-acetylmuramoyl-L-alanyl-D-glutamate. ATP + UDP-N-acetylmuramoyl-L-alanine + D-Glutamate <=> ADP + Orthophosphate + UDP-N-acetylmuramoyl-L-alanyl-D-glutamate (R02783, EC 6.3.2.9). Catalysed by UDP-N-acetylmuramoylalanine--D-glutamate ligase: murD (POS17_5043).
  UDP-N-acetylmuramoyl-L-alanyl-gamma-D-glutamyl-L-lysine <=> UDPMurNAc(oyl-L-Ala-D-gamma-Glu-L-Lys-D-Ala-D-Ala). ATP + UDP-N-acetylmuramoyl-L-alanyl-gamma-D-glutamyl-L-lysine + D-Alanyl-D-alanine <=> ADP + Orthophosphate + UDPMurNAc(oyl-L-Ala-D-gamma-Glu-L-Lys-D-Ala-D-Ala) (R04573, EC 6.3.2.10). Catalysed by UDP-N-acetylmuramoyl-tripeptide--D-alanyl-D-alanine ligase: murF.
  UDPMurNAc(oyl-L-Ala-D-gamma-Glu-L-Lys-D-Ala-D-Ala) <=> MurAc(oyl-L-Ala-D-gamma-Glu-L-Lys-D-Ala-D-Ala)-diphospho-undecaprenol. UDPMurNAc(oyl-L-Ala-D-gamma-Glu-L-Lys-D-Ala-D-Ala) + di-trans,poly-cis-Undecaprenyl phosphate <=> UMP + MurAc(oyl-L-Ala-D-gamma-Glu-L-Lys-D-Ala-D-Ala)-diphospho-undecaprenol (R05629, EC 2.7.8.13). Catalysed by phospho-N-acetylmuramoyl-pentapeptide-transferase: mraY.
  MurAc(oyl-L-Ala-D-gamma-Glu-L-Lys-D-Ala-D-Ala)-diphospho-undecaprenol <=> Undecaprenyl-diphospho-N-acetylmuramoyl-(N-acetylglucosamine)-L-alanyl-gamma-D-glutamyl-L-lysyl-D-alanyl-D-alanine. MurAc(oyl-L-Ala-D-gamma-Glu-L-Lys-D-Ala-D-Ala)-diphospho-undecaprenol + UDP-N-acetyl-alpha-D-glucosamine <=> Undecaprenyl-diphospho-N-acetylmuramoyl-(N-acetylglucosamine)-L-alanyl-gamma-D-glutamyl-L-lysyl-D-alanyl-D-alanine + UDP (R05662, EC 2.4.1.227). Catalysed by UDP-N-acetylglucosamine--N-acetylmuramyl-(pentapeptide) pyrophosphoryl-undecaprenol N-acetylglucosamine transferase: murG.
  XTP <=> Xanthosine 5'-phosphate. XTP + H2O <=> Xanthosine 5'-phosphate + Diphosphate (R02720, EC 3.6.1.66). Catalysed by XTP/dITP diphosphohydrolase: rdgB.
  5-Hydroxyindoleacetaldehyde <=> Serotonin. Serotonin + H2O + Oxygen <=> 5-Hydroxyindoleacetaldehyde + Ammonia + Hydrogen peroxide (R02908, EC 1.4.3.4). Catalysed by monoamine oxidase: POS17_1405.
  Pantetheine <=> Pantetheine 4'-phosphate. ATP + Pantetheine <=> ADP + Pantetheine 4'-phosphate (R02971, EC 2.7.1.33). Catalysed by type I pantothenate kinase: coaA.
  UDP-N-acetylmuramoyl-L-alanine <=> UDP-N-acetylmuramate. ATP + UDP-N-acetylmuramate + L-Alanine <=> ADP + Orthophosphate + UDP-N-acetylmuramoyl-L-alanine (R03193, EC 6.3.2.8). Catalysed by UDP-N-acetylmuramate--alanine ligase: murC (POS17_5040).
  O-Acetyl-L-homoserine <=> L-Cystathionine. O-Acetyl-L-homoserine + L-Cysteine <=> L-Cystathionine + Acetate (R03217, EC 2.5.1.48). Catalysed by cystathionine gamma-synthase: mdeA.
  4-Trimethylammoniobutanal <=> 4-Trimethylammoniobutanoate. 4-Trimethylammoniobutanal + NAD+ + H2O <=> 4-Trimethylammoniobutanoate + NADH + H+ (R03283, EC 1.2.1.3). Catalysed by aldehyde dehydrogenase (NAD+): xylC, POS17_3802.
  4-Trimethylammoniobutanoate <=> Carnitine. 4-Trimethylammoniobutanoate + 2-Oxoglutarate + Oxygen <=> Carnitine + Succinate + CO2 (R02397, EC 1.14.11.1). Catalysed by gamma-butyrobetaine dioxygenase: POS17_5690.
  3-Hydroxyphenylacetate <=> 3,4-Dihydroxyphenylacetate. 3-Hydroxyphenylacetate + Oxygen + NADH + H+ <=> 3,4-Dihydroxyphenylacetate + NAD+ + H2O (R03299, EC 1.14.14.9). Catalysed by 4-hydroxyphenylacetate 3-monooxygenase: hpaB; flavin reductase (NADH): hpaC.
  2-Carboxy-2,5-dihydro-5-oxofuran-2-acetate <=> 3-Carboxy-cis,cis-muconate (R03307, EC 5.5.1.2). Catalysed by 3-carboxy-cis,cis-muconate cycloisomerase: POS17_1344.
  3-Carboxy-cis,cis-muconate <=> 3,4-Dihydroxybenzoate. 3,4-Dihydroxybenzoate + Oxygen <=> 3-Carboxy-cis,cis-muconate (R01631, EC 1.13.11.3). Catalysed by protocatechuate 3,4-dioxygenase, alpha subunit: pcaG_1 (POS17_1342), POS17_5353; protocatechuate 3,4-dioxygenase, beta subunit: POS17_1341, pcaH_2 (POS17_5354).
  1-(1-Alkenyl)-sn-glycero-3-phosphoethanolamine <=> sn-Glycero-3-phosphoethanolamine. 1-(1-Alkenyl)-sn-glycero-3-phosphoethanolamine + H2O <=> Aldehyde + sn-Glycero-3-phosphoethanolamine (R03415, EC 3.3.2.2). Catalysed by alkenylglycerophosphocholine hydrolase: POS17_4904.
  2-Carboxy-2,5-dihydro-5-oxofuran-2-acetate <=> 2-Oxo-2,3-dihydrofuran-5-acetate. 2-Carboxy-2,5-dihydro-5-oxofuran-2-acetate <=> 2-Oxo-2,3-dihydrofuran-5-acetate + CO2 (R03470, EC 4.1.1.44). Catalysed by 4-carboxymuconolactone decarboxylase: POS17_0895, POS17_1346.
  3'-AMP <=> Adenosine. 3'-AMP + H2O <=> Adenosine + Orthophosphate (R01562, EC 3.1.3.6). Catalysed by 5'/3'-nucleotidase: surE.
  3'-UMP <=> Uridine. 3'-UMP + H2O <=> Uridine + Orthophosphate (R01877, EC 3.1.3.6). Catalysed by 5'/3'-nucleotidase: surE.
  Cyanate <=> Carbamate. Cyanate + H+ + HCO3- <=> CO2 + Carbamate (R03546, EC 4.2.1.104). Catalysed by cyanate lyase: POS17_1501.
  Carbamate <=> Carbamoyl phosphate. ATP + Carbamate <=> ADP + Carbamoyl phosphate (R01395, EC 2.7.2.2, 6.3.5.5). Catalysed by carbamate kinase: arcC-2; carbamoyl-phosphate synthase large subunit: carB; carbamoyl-phosphate synthase small subunit: carA.
  L-Selenocysteine <=> L-Alanine + Hydrogen selenide. L-Selenocysteine + Reduced acceptor <=> Hydrogen selenide + L-Alanine + Acceptor (R03599, EC 4.4.1.16). Catalysed by cysteine desulfurase / selenocysteine lyase: POS17_1330.
  Hydrogen selenide <=> Selenophosphoric acid. ATP + Hydrogen selenide + H2O <=> AMP + Selenophosphoric acid + Orthophosphate (R03595, EC 2.7.9.3). Catalysed by selenide, water dikinase: POS17_2267.
  Glutaminyl-tRNA <=> L-Glutamine. ATP + L-Glutamine + tRNA(Gln) <=> AMP + Diphosphate + Glutaminyl-tRNA (R03652, EC 6.1.1.18). Catalysed by glutaminyl-tRNA synthetase: POS17_4034.
  Aminoacetone <=> Methylglyoxal. Aminoacetone + H2O + Oxygen <=> Methylglyoxal + Ammonia + Hydrogen peroxide (R02529, EC 1.4.3.4). Catalysed by monoamine oxidase: POS17_1405.
  Phylloquinone <=> Phylloquinol. Phylloquinone + NADH + H+ <=> Phylloquinol + NAD+ (R03816, EC 1.6.5.2). Catalysed by NAD(P)H dehydrogenase (quinone): POS17_0754, POS17_2712, POS17_3508; NAD(P)H dehydrogenase (quinone): wrbA.
  Glutaminyl-tRNA <=> L-Glutamyl-tRNA(Gln). Glutaminyl-tRNA + L-Glutamate + Orthophosphate + ADP <=> L-Glutamyl-tRNA(Gln) + L-Glutamine + ATP + H2O (R03905, EC 6.3.5.7). Catalysed by aspartyl-tRNA(Asn)/glutamyl-tRNA(Gln) amidotransferase subunit A: gatA (POS17_0900), POS17_1381, POS17_2651; aspartyl-tRNA(Asn)/glutamyl-tRNA(Gln) amidotransferase subunit B: gatB (POS17_0898); aspartyl-tRNA(Asn)/glutamyl-tRNA(Gln) amidotransferase subunit C: gatC (POS17_0901).
  3'-CMP <=> Cytidine. 3'-CMP + H2O <=> Cytidine + Orthophosphate (R02370, EC 3.1.3.6). Catalysed by 5'/3'-nucleotidase: surE.
  2-Hydroxyglutarate <=> 2-Hydroxyglutaryl-CoA. Acetyl-CoA + 2-Hydroxyglutarate <=> Acetate + 2-Hydroxyglutaryl-CoA (R04000, EC 2.8.3.12). Catalysed by glutaconate CoA-transferase, subunit A: catI (POS17_1338); glutaconate CoA-transferase, subunit B: catJ (POS17_1339).
  3-Hydroxyisovaleryl-CoA <=> 3-Methylcrotonyl-CoA. 3-Hydroxyisovaleryl-CoA <=> 3-Methylcrotonyl-CoA + H2O (R04137, EC 4.2.1.17). Catalysed by enoyl-CoA hydratase: POS17_3069, POS17_3132; 3-hydroxyacyl-CoA dehydrogenase / enoyl-CoA hydratase / 3-hydroxybutyryl-CoA epimerase: POS17_1846; 3-hydroxyacyl-CoA dehydrogenase / enoyl-CoA hydratase / 3-hydroxybutyryl-CoA epimerase / enoyl-CoA isomerase: fadB.
  2-Aminoethylphosphonate <=> Phosphonoacetaldehyde. 2-Aminoethylphosphonate + Pyruvate <=> Phosphonoacetaldehyde + L-Alanine (R04152, EC 2.6.1.37). Catalysed by 2-aminoethylphosphonate-pyruvate transaminase: phnW (POS17_4074).
  (2S,3S)-3-Hydroxy-2-methylbutanoyl-CoA <=> 2-Methylacetoacetyl-CoA. (2S,3S)-3-Hydroxy-2-methylbutanoyl-CoA + NAD+ <=> 2-Methylacetoacetyl-CoA + NADH + H+ (R04203, EC 1.1.1.35). Catalysed by 3-hydroxyacyl-CoA dehydrogenase / enoyl-CoA hydratase / 3-hydroxybutyryl-CoA epimerase: POS17_1846; 3-hydroxyacyl-CoA dehydrogenase / enoyl-CoA hydratase / 3-hydroxybutyryl-CoA epimerase / enoyl-CoA isomerase: fadB.
  (2S,3S)-3-Hydroxy-2-methylbutanoyl-CoA <=> 2-Methylbut-2-enoyl-CoA. (2S,3S)-3-Hydroxy-2-methylbutanoyl-CoA <=> 2-Methylbut-2-enoyl-CoA + H2O (R04204, EC 4.2.1.17). Catalysed by enoyl-CoA hydratase: POS17_3069, POS17_3132; 3-hydroxyacyl-CoA dehydrogenase / enoyl-CoA hydratase / 3-hydroxybutyryl-CoA epimerase: POS17_1846; 3-hydroxyacyl-CoA dehydrogenase / enoyl-CoA hydratase / 3-hydroxybutyryl-CoA epimerase / enoyl-CoA isomerase: fadB.
  2-Methylbut-2-enoyl-CoA <=> (S)-2-Methylbutanoyl-CoA. (S)-2-Methylbutanoyl-CoA + Acceptor <=> 2-Methylbut-2-enoyl-CoA + Reduced acceptor (R03172, EC 1.3.8.1, 1.3.8.7). Catalysed by butyryl-CoA dehydrogenase: POS17_3070; acyl-CoA dehydrogenase: POS17_1927, acdA_1, POS17_4047.
  (1E)-4-Oxobut-1-ene-1,2,4-tricarboxylate <=> (1E,3E)-4-Hydroxybuta-1,3-diene-1,2,4-tricarboxylate (R07839, EC 5.3.2.8). Catalysed by 4-oxalomesaconate tautomerase: PFL_2685 (POS17_2676).
  5-Hydroxyindoleacetaldehyde <=> 5-Hydroxyindoleacetate. 5-Hydroxyindoleacetaldehyde + NAD+ + H2O <=> 5-Hydroxyindoleacetate + H+ + NADH (R04903, EC 1.2.1.3). Catalysed by aldehyde dehydrogenase (NAD+): xylC, POS17_3802.
  5-Hydroxykynurenamine <=> 4,6-Dihydroxyquinoline. 5-Hydroxykynurenamine + H2O + Oxygen <=> 4,6-Dihydroxyquinoline + Ammonia + Hydrogen peroxide + H2O (R04908, EC 1.4.3.4). Catalysed by monoamine oxidase: POS17_1405.
  Se-Methyl-L-selenocysteine <=> Methaneselenol. Se-Methyl-L-selenocysteine + H2O <=> Pyruvate + Ammonia + Methaneselenol (R09366, EC 4.4.1.1). Catalysed by cystathionine gamma-lyase: SVEN_6204.
  L-Selenocysteine <=> L-Selenocystathionine. O-Phosphorylhomoserine + L-Selenocysteine <=> L-Selenocystathionine + Orthophosphate (R04944, EC 2.5.1.48). Catalysed by cystathionine gamma-synthase: mdeA.
  L-Selenocystathionine <=> Selenohomocysteine. L-Selenocystathionine + H2O <=> Selenohomocysteine + Ammonia + Pyruvate (R04941, EC 4.4.1.13). Catalysed by cysteine-S-conjugate beta-lyase: POS17_3598.
  Selenohomocysteine <=> L-Selenomethionine. Selenohomocysteine + 5-Methyltetrahydropteroyltri-L-glutamate <=> L-Selenomethionine + Tetrahydropteroyltri-L-glutamate (R09365, EC 2.1.1.13, 2.1.1.14). Catalysed by 5-methyltetrahydrofolate--homocysteine methyltransferase: metH; 5-methyltetrahydropteroyltriglutamate--homocysteine methyltransferase: POS17_4866.
  L-Selenomethionine <=> Methaneselenol. L-Selenomethionine + H2O <=> Methaneselenol + Ammonia + 2-Oxobutanoate (R04770, EC 4.4.1.1, 4.4.1.11). Catalysed by cystathionine gamma-lyase: SVEN_6204; methionine-gamma-lyase: megL.
  L-Selenomethionine <=> Selenomethionyl-tRNA(Met). ATP + L-Selenomethionine + tRNA(Met) <=> AMP + Diphosphate + Selenomethionyl-tRNA(Met) (R04773, EC 6.1.1.10). Catalysed by methionyl-tRNA synthetase: metG (POS17_4820).
  L-Selenocysteine <=> L-Selenocystathionine. O-Succinyl-L-homoserine + L-Selenocysteine <=> L-Selenocystathionine + Succinate (R04946, EC 2.5.1.48). Catalysed by cystathionine gamma-synthase: mdeA.
  Guanosine 3'-phosphate <=> Guanosine. Guanosine 3'-phosphate + H2O <=> Guanosine + Orthophosphate (R02148, EC 3.1.3.6). Catalysed by 5'/3'-nucleotidase: surE.
  Ethanol <=> Acetaldehyde. Ethanol + 2 Ferricytochrome c <=> 2 Ferrocytochrome c + Acetaldehyde + 2 H+ (R05198, EC 1.1.2.8). Catalysed by alcohol dehydrogenase (cytochrome c): pedE (POS17_2165), pedH (POS17_2170).
  trans-3-Chloroacrylic acid <=> trans-3-Chloroallyl aldehyde. trans-3-Chloroallyl aldehyde + H2O <=> trans-3-Chloroacrylic acid + 2 H+ (R05237, EC 1.2.1.3). Catalysed by aldehyde dehydrogenase (NAD+): xylC, POS17_3802.
  trans-3-Chloroallyl aldehyde <=> trans-3-Chloro-2-propene-1-ol. trans-3-Chloro-2-propene-1-ol + NAD+ <=> trans-3-Chloroallyl aldehyde + NADH + H+ (R05233, EC 1.1.1.1). Catalysed by S-(hydroxymethyl)glutathione dehydrogenase / alcohol dehydrogenase: POS17_1205; alcohol dehydrogenase, propanol-preferring: POS17_3712; alcohol dehydrogenase: POS17_1420.
  cis-3-Chloroacrylic acid <=> cis-3-Chloroallyl aldehyde. cis-3-Chloroallyl aldehyde + H2O <=> cis-3-Chloroacrylic acid + 2 H+ (R05238, EC 1.2.1.3). Catalysed by aldehyde dehydrogenase (NAD+): xylC, POS17_3802.
  cis-3-Chloroallyl aldehyde <=> cis-3-Chloro-2-propene-1-ol. cis-3-Chloro-2-propene-1-ol + NAD+ <=> cis-3-Chloroallyl aldehyde + NADH + H+ (R05234, EC 1.1.1.1). Catalysed by S-(hydroxymethyl)glutathione dehydrogenase / alcohol dehydrogenase: POS17_1205; alcohol dehydrogenase, propanol-preferring: POS17_3712; alcohol dehydrogenase: POS17_1420.
  Chloroacetic acid <=> Chloroacetaldehyde. Chloroacetaldehyde + NAD+ + H2O <=> Chloroacetic acid + NADH + H+ (R05286, EC 1.2.1.3). Catalysed by aldehyde dehydrogenase (NAD+): xylC, POS17_3802.
  Chloroacetaldehyde <=> 2-Chloroethanol. 2-Chloroethanol + 2 Ferricytochrome c <=> Chloroacetaldehyde + 2 Ferrocytochrome c + 2 H+ (R05285, EC 1.1.2.8). Catalysed by alcohol dehydrogenase (cytochrome c): pedE, pedH.
  Chloroacetic acid <=> Glycolate. Chloroacetic acid + H2O <=> Glycolate + Hydrochloric acid (R05287, EC 3.8.1.2). Catalysed by 2-haloacid dehalogenase: POS17_2097.
  Cobalt-precorrin 3 <=> Cobalt-precorrin 4. Cobalt-precorrin 3 + S-Adenosyl-L-methionine <=> Cobalt-precorrin 4 + S-Adenosyl-L-homocysteine (R05809, EC 2.1.1.131). Catalysed by cobalt-precorrin 5A hydrolase / cobalt-factor III methyltransferase / precorrin-3B C17-methyltransferase: POS17_0651.
  L-Allothreonine <=> Glycine. L-Allothreonine <=> Glycine + Acetaldehyde (R06171, EC 4.1.2.48). Catalysed by threonine aldolase: POS17_4573, ltaE.
  (R,R)-Tartaric acid <=> 2-Hydroxy-3-oxosuccinate. (R,R)-Tartaric acid + NAD+ <=> 2-Hydroxy-3-oxosuccinate + NADH + H+ (R06180, EC 1.1.1.93). Catalysed by tartrate dehydrogenase/decarboxylase / D-malate dehydrogenase: ttuC.
  2-Fluorobenzoate <=> 2-Fluorocyclohexadiene-cis,cis-1,2-diol-1-carboxylate. 2-Fluorobenzoate + NADH + H+ + Oxygen <=> 2-Fluorocyclohexadiene-cis,cis-1,2-diol-1-carboxylate + NAD+ (R08100, EC 1.14.12.10). Catalysed by benzoate/toluate 1,2-dioxygenase subunit alpha: POS17_3979; benzoate/toluate 1,2-dioxygenase subunit beta: xylYI; benzoate/toluate 1,2-dioxygenase reductase component: POS17_3977.
  3-Fluorobenzoate <=> 5-Fluorocyclohexadiene-cis,cis-1,2-diol-1-carboxylate. 3-Fluorobenzoate + NADH + H+ + Oxygen <=> 5-Fluorocyclohexadiene-cis,cis-1,2-diol-1-carboxylate + NAD+ (R08109, EC 1.14.12.10). Catalysed by benzoate/toluate 1,2-dioxygenase subunit alpha: POS17_3979; benzoate/toluate 1,2-dioxygenase subunit beta: xylYI; benzoate/toluate 1,2-dioxygenase reductase component: POS17_3977.
  5-Fluorocyclohexadiene-cis,cis-1,2-diol-1-carboxylate <=> 4-Fluorocatechol. 5-Fluorocyclohexadiene-cis,cis-1,2-diol-1-carboxylate + NAD+ <=> 4-Fluorocatechol + NADH + CO2 + H+ (R08112, EC 1.3.1.25). Catalysed by dihydroxycyclohexadiene carboxylate dehydrogenase: benD.
  4-Fluorocatechol <=> 3-Fluoro-cis,cis-muconate. 4-Fluorocatechol + Oxygen <=> 3-Fluoro-cis,cis-muconate (R08115, EC 1.13.11.1). Catalysed by catechol 1,2-dioxygenase: POS17_3981.
  3-Fluoro-cis,cis-muconate <=> 4-Fluoromuconolactone (R08116, EC 5.5.1.1). Catalysed by muconate cycloisomerase: catB.
  4-Fluorobenzoate <=> 4-Fluorocyclohexadiene-cis,cis-1,2-diol-1-carboxylate. 4-Fluorobenzoate + NADH + H+ + Oxygen <=> 4-Fluorocyclohexadiene-cis,cis-1,2-diol-1-carboxylate + NAD+ (R08110, EC 1.14.12.10). Catalysed by benzoate/toluate 1,2-dioxygenase subunit alpha: POS17_3979; benzoate/toluate 1,2-dioxygenase subunit beta: xylYI; benzoate/toluate 1,2-dioxygenase reductase component: POS17_3977.
  4-Fluorocyclohexadiene-cis,cis-1,2-diol-1-carboxylate <=> 4-Fluorocatechol. 4-Fluorocyclohexadiene-cis,cis-1,2-diol-1-carboxylate + NAD+ <=> 4-Fluorocatechol + NADH + CO2 + H+ (R08113, EC 1.3.1.25). Catalysed by dihydroxycyclohexadiene carboxylate dehydrogenase: benD.
  Ethanol <=> Acetaldehyde. Ethanol + Ubiquinone <=> Acetaldehyde + Ubiquinol (R09479, EC 1.1.5.5). Catalysed by alcohol dehydrogenase (quinone), cytochrome c subunit: POS17_0059.
  FADH2 <=> FAD. FADH2 + NAD+ <=> FAD + NADH + H+ (R09748, EC 1.5.1.36). Catalysed by flavin reductase (NADH): hpaC.
  Reduced riboflavin <=> Riboflavin. Reduced riboflavin + NAD+ <=> Riboflavin + NADH + H+ (R09750, EC 1.5.1.36). Catalysed by flavin reductase (NADH): hpaC.
  1D-chiro-Inositol <=> 1-Keto-D-chiro-inositol. 1D-chiro-Inositol + NAD+ <=> 1-Keto-D-chiro-inositol + NADH + H+ (R09951, EC 1.1.1.369). Catalysed by myo-inositol 2-dehydrogenase / D-chiro-inositol 1-dehydrogenase: iolG.
  1-Keto-D-chiro-inositol <=> 2,4,6/3,5-Pentahydroxycyclohexanone (R09952, EC 5.3.99.11). Catalysed by 2-keto-myo-inositol isomerase: POS17_2594.
  Linamarin <=> Acetone cyanohydrin. Linamarin + H2O <=> Acetone cyanohydrin + beta-D-Glucose (R10040, EC 3.2.1.21). Catalysed by beta-glucosidase: bglX.
  (2-Amino-1-hydroxyethyl)phosphonate <=> Glycine. (2-Amino-1-hydroxyethyl)phosphonate + Oxygen <=> Glycine + Orthophosphate (R10722, EC 1.13.11.78). Catalysed by 2-amino-1-hydroxyethylphosphonate dioxygenase (glycine-forming): POS17_5830.
  L-Allothreonine <=> L-2-Amino-3-oxobutanoic acid. L-Allothreonine + NADP+ <=> L-2-Amino-3-oxobutanoic acid + NADPH + H+ (R10851, EC 1.1.1.381). Catalysed by 3-hydroxy acid dehydrogenase / malonic semialdehyde reductase: POS17_3972.
  (S)-2-Aminobutanoate <=> 2-Oxobutanoate. (S)-2-Aminobutanoate + 2-Oxoglutarate <=> 2-Oxobutanoate + L-Glutamate (R10991, EC 2.6.1.42). Catalysed by branched-chain amino acid aminotransferase: POS17_2532.
  (S)-2-Aminobutanoate <=> gamma-L-Glutamyl-L-2-aminobutyrate. ATP + L-Glutamate + (S)-2-Aminobutanoate <=> ADP + Orthophosphate + gamma-L-Glutamyl-L-2-aminobutyrate (R10993, EC 6.3.2.2). Catalysed by glutamate---cysteine ligase: POS17_0278.
  gamma-L-Glutamyl-L-2-aminobutyrate <=> Ophthalmate. ATP + gamma-L-Glutamyl-L-2-aminobutyrate + Glycine <=> ADP + Orthophosphate + Ophthalmate (R10994, EC 6.3.2.3). Catalysed by glutathione synthase: POS17_5774.
  H. pylori KDO2-lipid IVA <=> Stearoyl-KDO2-lipid IVA. Octadecanoyl-[acyl-carrier protein] + H. pylori KDO2-lipid IVA <=> Stearoyl-KDO2-lipid IVA + Acyl-carrier protein (R12193, EC 2.3.1.-). Catalysed by Kdo2-lipid IVA lauroyltransferase/acyltransferase: POS17_0020, POS17_4451.
  Acyl-[acyl-carrier protein] <=> Acyl phosphate. Acyl-[acyl-carrier protein] + Orthophosphate <=> Acyl phosphate + Acyl-carrier protein (R12240, EC 2.3.1.274). Catalysed by phosphate acyltransferase: plsX (POS17_1808).
  Daidzin <=> Daidzein. Daidzin + H2O <=> Daidzein + beta-D-Glucose (R13051, EC 3.2.1.21). Catalysed by beta-glucosidase: bglX.
  2-Aminoethylphosphonate <=> Phosphonoacetaldehyde. 2-Aminoethylphosphonate + Oxygen + H2O <=> Phosphonoacetaldehyde + Ammonia + Hydrogen peroxide (R13389, EC 1.5.3.27). Catalysed by 2-(methylaminoethyl)phosphonate oxidase: POS17_5831.
  Acyl-[acyl-carrier protein] + Malonyl-[acyl-carrier protein] <=> 3-Oxoacyl-[acyl-carrier protein] + CO2 + Acyl-carrier protein (R02768, EC 2.3.1.179, 2.3.1.41). Catalysed by 3-oxoacyl-[acyl-carrier-protein] synthase I: POS17_0455, POS17_1755; 3-oxoacyl-[acyl-carrier-protein] synthase II: POS17_0452, fabF_1, fabF2.

Other genes on the map
  POS17_1942: cbb3-type cytochrome c oxidase subunit I [K00404; EC 7.1.1.9]
  ccoN2 (POS17_1946): cbb3-type cytochrome c oxidase subunit I [K00404; EC 7.1.1.9]
  ccoN_3 (POS17_3226): cbb3-type cytochrome c oxidase subunit I [K00404; EC 7.1.1.9]
  ccoO_1 (POS17_1941): cbb3-type cytochrome c oxidase subunit II [K00405]
  ccoO_2 (POS17_1945): cbb3-type cytochrome c oxidase subunit II [K00405]
  ccoP_1 (POS17_1939): cytochrome c oxidase, cbb3-type subunit III [K00406]
  ccoP_2 (POS17_1943): cytochrome c oxidase, cbb3-type subunit III [K00406]
  ccoQ_1 (POS17_1940): cytochrome c oxidase, cbb3-type, CcoQ subunit [K00407]
  ccoQ_2 (POS17_1944): cytochrome c oxidase, cbb3-type, CcoQ subunit [K00407]
  petA (POS17_5060): ubiquinol-cytochrome c reductase, iron-sulfur subunit [K00411; EC 7.1.1.8]
  petB (POS17_5059): ubiquinol-cytochrome c reductase, cytochrome b [K00412]
  POS17_5058: ubiquinol-cytochrome c reductase, cytochrome c1 [K00413]
  POS17_0192: fatty acid desaturase [K00507; EC 1.14.19.1]
  atpB (POS17_6183): ATP synthase F0, A subunit [K02108]
  POS17_6181: F0F1 ATP synthase subunit B [K02109]
  POS17_6182: F0F1 ATP synthase subunit C [K02110]
  atpA (POS17_6179): ATP synthase F1, alpha subunit [K02111; EC 7.1.2.2, 7.2.2.1]
  atpD (POS17_6177): ATP synthase F1, beta subunit [K02112; EC 7.1.2.2, 7.2.2.1]
  POS17_6180: F0F1 ATP synthase subunit delta [K02113]
  atpC (POS17_6176): ATP synthase F1, epsilon subunit [K02114]
  atpG (POS17_6178): ATP synthase F0F1 subunit gamma [K02115]
  ctaG (POS17_0067): cytochrome C oxidase assembly protein [K02258]
  ctaD (POS17_0066): cytochrome c oxidase subunit I [K02274; EC 7.1.1.9]
  ctaC (POS17_0065): cytochrome c oxidase subunit II [K02275; EC 7.1.1.9]
  ctaE (POS17_0068): cytochrome c oxidase subunit III [K02276; EC 7.1.1.9]
  cyoC_2 (POS17_5017): cytochrome o ubiquinol oxidase subunit III [K02299]
  cyoD_2 (POS17_5016): cytochrome o ubiquinol oxidase subunit IV [K02300]
  POS17_0505: lipopolysaccharide heptosyltransferase I [K02841; EC 2.4.99.23]
  POS17_0504: ADP-heptose, LPS heptosyltransferase II [K02843; EC 2.4.99.24]
  POS17_0506: lipopolysaccharide core biosynthesis protein RfaG [K02844; EC 2.4.1.-]
  POS17_0507: lipopolysaccharide core heptose(I) kinase RfaP [K02848; EC 2.7.1.235]
  POS17_5047: peptidoglycan glycosyltransferase [K03587; EC 3.4.16.4]
  mtgA (POS17_5799): monofunctional biosynthetic peptidoglycan transglycosylase [K03814; EC 2.4.99.28]

The pathway described above: Metabolic pathways - Pseudomonas sp. Os17
KEGG pathway psos01100
